# Cardiolipin Biosynthesis CL(14:1(9Z)/15:0/15:1(9Z)/24:0) (PW010759)

Organism: Saccharomyces cerevisiae S288C
Source: YMDB

## Reactions of these enzymes among the pathway's metabolites
1. PA(14:1(9Z)/15:0) + Hydrogen Ion + Cytidine triphosphate => Pyrophosphate + CDP-DG(14:1(9Z)/15:0); enzyme: Phosphatidate cytidylyltransferase (CDS1), Phosphatidate cytidylyltransferase, mitochondrial (TAM41)
2. CDP-DG(14:1(9Z)/15:0) + Glycerol 3-phosphate => PGP(16:0/16:0) + Hydrogen Ion + Cytidine monophosphate; enzyme: CDP-diacylglycerol--glycerol-3-phosphate 3-phosphatidyltransferase (PGS1)
3. PGP(16:0/16:0) + water => phosphate + PG(16:0/16:0); enzyme: Phosphatidylglycerophosphatase GEP4, mitochondrial (GEP4)
4. PG(16:0/16:0) + CDP-DG(15:1(9Z)/24:0) => Cytidine monophosphate + Hydrogen Ion + CL(14:1(9Z)/15:0/15:1(9Z)/24:0); enzyme: Cardiolipin synthase (CRD1)
5. CL(14:1(9Z)/15:0/15:1(9Z)/24:0) => 1-MLCL(0:0/14:1(9Z)/15:0/15:1(9Z)); enzyme: Cld1p (N1P9W4)
6. 2-MLCL(14:1(9Z)/15:0/15:1(9Z)/0:0) => CL(14:1(9Z)/15:0/15:1(9Z)/24:0); enzyme: Taz1p (N1NWI7)

## Proteins
Probable 1-acyl-sn-glycerol-3-phosphate acyltransferase (SLC1, YDL052C, P33333); Glycerol-3-phosphate O-acyltransferase 1 (GPT1, YBL011W, P32784); Glycerol-3-phosphate O-acyltransferase 2 (GPT2, YKR067W, P36148); Lysophospholipid acyltransferase (ALE1, YOR175C, Q08548); CDP-diacylglycerol--glycerol-3-phosphate 3-phosphatidyltransferase (PGS1, YCL004W, P25578); Phosphatidate cytidylyltransferase (CDS1, YBR029C, P38221); Cardiolipin synthase (CRD1, YDL142C, Q07560); Lipase 5 (TGL5, YOR081C, Q12043); Lipase 4 (TGL4, YKR089C, P36165); Phosphatidylglycerophosphatase GEP4, mitochondrial (GEP4, YHR100C, P38812); Taz1p (N1NWI7); Cld1p (N1P9W4); Mitochondrial distribution and morphology protein 35 (MDM35, YKL053C-A, O60200); Mitochondrial distribution and morphology protein 10 (MDM10, YAL010C, P18409); Maintenance of mitochondrial morphology protein 1 (MMM1, YLL006W, P41800); Mitochondrial distribution and morphology protein 34 (MDM34, YGL219C, P53083); Phosphatidate cytidylyltransferase, mitochondrial (TAM41, YGR046W, P53230); Protein UPS1, mitochondrial (UPS1, YLR193C, Q05776); Lysophosphatidic acid:oleoyl-CoA acyltransferase 1 (LOA1, YPR139C, Q06508); Mitochondrial distribution and morphology protein 12 (MDM12, YOL009C, Q92328)

## Metabolites
Coenzyme A; Glycerol 3-phosphate; Pyrophosphate; LPA(16:0/0:0); Cytidine triphosphate; Palmityl-CoA; Dihydroxyacetone phosphate; Cytidine monophosphate; NADPH; NADP; hexadec-2-enoyl-CoA; palmitoyl-CoA; hydron; water; phosphate; PA(16:0/16:1(9Z)); CL(14:1(9Z)/15:0/15:1(9Z)/24:0); 1-MLCL(0:0/14:1(9Z)/15:0/15:1(9Z)); 2-MLCL(14:1(9Z)/15:0/15:1(9Z)/0:0); CDP-DG(14:1(9Z)/15:0); CDP-DG(15:1(9Z)/24:0); PA(14:1(9Z)/15:0); PGP(16:0/16:0); PG(16:0/16:0); Glycerone phosphate